Path2Models BMID000000140607: Glutathione metabolism
Organism: Methanococcus vannielii (strain SB / ATCC 35089 / DSM 1224)
5 reactions and 4 genes.
The model assigns no subsystems; reactions are grouped by the KEGG pathway of their KEGG reaction, so a group may be only a fragment of its pathway. Arrows are two-way because the pipeline did not curate directions.

1. S-adenosylmethioninamine:spermidine 3-aminopropyltransferase (MNXR4895_i), EC 2.5.1.16, 2.5.1.22
   H(+) + 5'-S-methyl-5'-thioadenosine + spermine(4+) <-> spermidine(3+) + S-adenosylmethioninaminium  (intracellular)
   Genes: speE

2. S-adenosylmethioninamine:putrescine 3-aminopropyltransferase (MNXR4892_i), EC 2.5.1.16
   H(+) + spermidine(3+) + 5'-S-methyl-5'-thioadenosine <-> putrescine + S-adenosylmethioninaminium  (intracellular)
   Genes: speE or MetaCyc_GI04_912_MONOMER

3. S-adenosylmethioninamine:cadaverine 3-aminopropyltransferase (MNXR60752_i), EC 2.5.1.16
   H(+) + 5'-S-methyl-5'-thioadenosine + aminopropylcadaverine <-> S-adenosylmethioninaminium + cadaverine  (intracellular)
   Genes: speE

4. L-glutamate:L-cysteine gamma-ligase (ADP-forming) (MNXR32879_i), EC 6.3.2.2
   H(+) + L-gamma-glutamyl-L-cysteinate(1-) + ADP + phosphate <-> ATP + L-cysteine zwitterion + L-glutamate  (intracellular)
   Genes: MetaCyc_GI04_1471_MONOMER

5. 5-oxo-L-proline amidohydrolase (ATP-hydrolysing) (MNXR33124_i), EC 3.5.2.9
   2 H2O + ATP + 5-oxo-L-prolinate <-> H(+) + ADP + L-glutamate + phosphate  (intracellular)
   Genes: MetaCyc_GI04_1112_MONOMER

Genes: speE, MetaCyc_GI04_912_MONOMER, MetaCyc_GI04_1471_MONOMER, MetaCyc_GI04_1112_MONOMER